One subsystem of Enterobacter_aerogenes_KCTC_2190_SEED_model (auz107/DS_Lab), a genome-scale metabolic model of Klebsiella aerogenes KCTC 2190: 12 reactions and 11 genes.
The model file names no subsystems; reactions are grouped by the subsystem or pathway that their identifiers have in BiGG, VMH, KEGG or MetaCyc, so a group may be only a fragment of its pathway.

1. ATP:pantothenate 4'-phosphotransferase, EC 2.7.1.33
   ATP + PAN ⇌ 4-phosphopantothenate + ADP  (cytosol_0)
   Genes: kb|g.55.peg.296

2. phosphopantothenate-cysteine ligase, EC 6.3.2.5
   L-Cysteine + 4-phosphopantothenate + CTP → PPi + (R)-4'-Phosphopantothenoyl-L-cysteine + CMP  (cytosol_0)
   Genes: kb|g.55.peg.414

3. N-[(R)-4'-Phosphopantothenoyl]-L-cysteine carboxy-lyase, EC 4.1.1.36
   H+ + (R)-4'-Phosphopantothenoyl-L-cysteine → CO2 + Phosphopantetheine  (cytosol_0)
   Genes: kb|g.55.peg.414 and kb|g.55.peg.414

4. ATP:pantetheine-4'-phosphate adenylyltransferase, EC 2.7.7.3
   ATP + Phosphopantetheine ⇌ Dephospho-CoA + PPi  (cytosol_0)
   Genes: kb|g.55.peg.3

5. ATP:dephospho-CoA 3'-phosphotransferase, EC 2.7.1.24
   Dephospho-CoA + ATP → CoA + ADP  (cytosol_0)
   Genes: kb|g.55.peg.1648

6. 4 Phosphopantothenate L cysteine ligase, EC 6.3.2.5
   ATP + L-Cysteine + 4-phosphopantothenate → AMP + PPi + (R)-4'-Phosphopantothenoyl-L-cysteine  (cytosol_0)
   Genes: kb|g.55.peg.414

7. 2,3-Dihydroxy-3-methylbutanoate:NADP+ oxidoreductase (isomerizing), EC 1.1.1.86
   H+ + ALCTT + NADPH ⇌ NADP + 2,3-Dihydroxy-isovalerate  (cytosol_0)
   Genes: kb|g.55.peg.555

8. 2,3-Dihydroxy-3-methylbutanoate hydro-lyase, EC 4.2.1.9
   2,3-Dihydroxy-isovalerate → 3-Methyl-2-oxobutanoate + H2O  (cytosol_0)
   Genes: kb|g.55.peg.966

9. 5,10-Methylenetetrahydrofolate:3-methyl-2-oxobutanoate, EC 2.1.2.11
   3-Methyl-2-oxobutanoate + H2O + 5-10-Methylenetetrahydrofolate ⇌ 2-Dehydropantoate + Tetrahydrofolate  (cytosol_0)
   Genes: kb|g.55.peg.1474

10. Pantoate NADP 2 oxidoreductase, EC 1.1.1.169
   NADP + Pantoate ⇌ H+ + 2-Dehydropantoate + NADPH  (cytosol_0)
   Genes: (kb|g.55.peg.1438 or kb|g.55.peg.2179) or kb|g.55.peg.555

11. [Acyl-carrier-protein] 4'-pantetheine-phosphohydrolase, EC 3.1.4.14
   ACP + H2O → apo-ACP + Phosphopantetheine  (cytosol_0)
   Genes: kb|g.55.peg.1185

12. CoA:apo-[acyl-carrier-protein] pantetheinephosphotransferase, EC 2.7.8.7
   apo-ACP + CoA ⇌ ACP + Adenosine 3-5-bisphosphate  (cytosol_0)
   Genes: kb|g.55.peg.86

Subsystem: Pantothenate and CoA biosynthesis